One subsystem of AGORA2 Escherichia coli O113 H21 str CL 3, a genome-scale metabolic model of Escherichia coli O113 H21 str CL 3, version 2.01: 3 reactions and 6 genes.

- 2 H+ + 2 superoxide → Hydrogen peroxide + O2 in the cytosol. Superoxide Dismutase (EC 1.15.1.1), encoded by KEM_RS0119820 or KEM_RS0116460 or KEM_RS0116510.
- Hydrogen peroxide + Reduced thioredoxin → 2 H2O + Oxidized thioredoxin in the cytosol. hydrogen peroxide reductase (thioredoxin) (EC 1.11.1.7), encoded by KEM_RS0109860.
- 2 Hydrogen peroxide → 2 H2O + O2 in the cytosol. Hydrogen-Peroxide:Hydrogen-Peroxide Oxidoreductase Ec:1.11.1.6, encoded by KEM_RS0109190 or KEM_RS0116060.

Genes: KEM_RS0119820, KEM_RS0116460, KEM_RS0116510, KEM_RS0109860, KEM_RS0109190, KEM_RS0116060

Subsystem: ROS detoxification